One subsystem of BiGGr 316435_58, a genome-scale metabolic model of Escherichia coli Nissle 1917 (genome 316435.58): 16 reactions and 15 genes.
The model file names no subsystems; reactions are grouped by the subsystem or pathway that their identifiers have in BiGG, VMH, KEGG or MetaCyc, so a group may be only a fragment of its pathway.

1. 3-isopropylmalate dehydrogenase, EC 1.1.1.85
   (2R,3S)-3-isopropylmalate(2-) + NAD(1-) -> (2S)-2-isopropyl-3-oxosuccinate(2-) + hydron + NADH(2-)  (cytosol)
   Genes: KGLFJDOJ_03335

2. 2-Oxo-4-methyl-3-carboxypentanoate decarboxylation, EC 1.1.1.85
   (2S)-2-isopropyl-3-oxosuccinate(2-) + hydron -> 4-methyl-2-oxopentanoate + CO2  (cytosol)
   Genes: none (spontaneous)

3. leucine transaminase (irreversible), EC 2.6.1.42, 2.6.1.6, 2.6.1.67
   4-methyl-2-oxopentanoate + L-glutamate(1-) -> 2-oxoglutarate(2-) + L-leucine zwitterion  (cytosol)
   Genes: KGLFJDOJ_02523 or KGLFJDOJ_02851

4. isoleucine transaminase, EC 2.6.1.42
   2-oxoglutarate(2-) + L-isoleucine zwitterion <-> (S)-3-methyl-2-oxovalerate + L-glutamate(1-)  (cytosol)
   Genes: KGLFJDOJ_02523

5. valine transaminase, EC 2.6.1.42, 2.6.1.6
   2-oxoglutarate(2-) + L-valine zwitterion <-> 3-methyl-2-oxobutanoate + L-glutamate(1-)  (cytosol)
   Genes: KGLFJDOJ_02523

6. 2-isopropylmalate synthase, EC 2.3.3.13
   3-methyl-2-oxobutanoate + acetyl-CoA(4-) + H2O -> (2S)-2-isopropylmalate(2-) + coenzyme A(4-) + hydron  (cytosol)
   Genes: KGLFJDOJ_03336

7. 2-isopropylmalate hydratase, EC 4.2.1.33
   2-isopropylmaleate(2-) + H2O <-> (2S)-2-isopropylmalate(2-)  (cytosol)
   Genes: KGLFJDOJ_03333 and KGLFJDOJ_03334

8. 2-aceto-2-hydroxybutanoate synthase, EC 2.2.1.6
   2-oxobutanoate + hydron + pyruvate -> (S)-2-acetyl-2-hydroxybutanoate + CO2  (cytosol)
   Genes: (KGLFJDOJ_02432 and KGLFJDOJ_02433) or (KGLFJDOJ_03338 and KGLFJDOJ_03339)

9. ketol-acid reductoisomerase (2-Acetolactate), EC 1.1.1.86
   (S)-2-acetyl-2-hydroxybutanoate + hydron + NADPH(4-) <-> (2R,3R)-2,3-dihydroxy-3-methylpentanoate + NADP(3-)  (cytosol)
   Genes: KGLFJDOJ_02527

10. Dihydroxy-acid dehydratase (2,3-dihydroxy-3-methylpentanoate), EC 4.2.1.9
   (2R,3R)-2,3-dihydroxy-3-methylpentanoate -> (S)-3-methyl-2-oxovalerate + H2O  (cytosol)
   Genes: KGLFJDOJ_02524

11. ketol-acid reductoisomerase (2,3-dihydroxy-3-methylbutanoate), EC 1.1.1.383, 1.1.1.86
   (R)-2,3-dihydroxy-3-methylbutanoate + NADP(3-) <-> (2S)-2-hydroxy-2-methyl-3-oxobutanoate + hydron + NADPH(4-)  (cytosol)
   Genes: KGLFJDOJ_02527

12. acetolactate synthase, EC 2.2.1.6
   hydron + 2 pyruvate -> (2S)-2-hydroxy-2-methyl-3-oxobutanoate + CO2  (cytosol)
   Genes: (KGLFJDOJ_03338 and KGLFJDOJ_03339) or (KGLFJDOJ_02432 and KGLFJDOJ_02433)

13. Valine-pyruvate aminotransferase, EC 2.6.1.66
   3-methyl-2-oxobutanoate + L-alanine <-> pyruvate + L-valine zwitterion  (cytosol)
   Genes: KGLFJDOJ_02311

14. dihydroxy-acid dehydratase (2,3-dihydroxy-3-methylbutanoate), EC 4.2.1.9
   (R)-2,3-dihydroxy-3-methylbutanoate -> 3-methyl-2-oxobutanoate + H2O  (cytosol)
   Genes: KGLFJDOJ_02524

15. 3-isopropylmalate dehydratase, EC 4.2.1.33
   (2R,3S)-3-isopropylmalate(2-) <-> 2-isopropylmaleate(2-) + H2O  (cytosol)
   Genes: KGLFJDOJ_03333 and KGLFJDOJ_03334

16. L-threonine deaminase, EC 4.3.1.19
   L-threonine zwitterion -> 2-oxobutanoate + ammonium  (cytosol)
   Genes: KGLFJDOJ_02525 or KGLFJDOJ_01848

Subsystem: Valine, leucine, and isoleucine metabolism